A KEGG organism pathway
Organism: Enterobacter cloacae ECNIH4 (Prokaryotes > Bacteria > Enterobacteria > Enterobacter)
Derived from the reference map by orthology, which does not show that the pathway is active here.

Reactions:
  5-Carboxy-2-pentenoyl-CoA => (3S)-3-Hydroxyadipyl-CoA. 5-Carboxy-2-pentenoyl-CoA + H2O <=> (3S)-3-Hydroxyadipyl-CoA (R06942, EC 4.2.1.17). Catalysed by enoyl-CoA hydratase: ECNIH4_12395; 3-hydroxyacyl-CoA dehydrogenase / enoyl-CoA hydratase / 3-hydroxybutyryl-CoA epimerase: fadJ (ECNIH4_06905); 3-hydroxyacyl-CoA dehydrogenase / enoyl-CoA hydratase / 3-hydroxybutyryl-CoA epimerase / enoyl-CoA isomerase: fadB (ECNIH4_21670).
  (3S)-3-Hydroxyadipyl-CoA => 3-Oxoadipyl-CoA. (3S)-3-Hydroxyadipyl-CoA + NAD+ <=> 3-Oxoadipyl-CoA + NADH + H+ (R06941, EC 1.1.1.35). Catalysed by 3-hydroxyacyl-CoA dehydrogenase / enoyl-CoA hydratase / 3-hydroxybutyryl-CoA epimerase: fadJ; 3-hydroxyacyl-CoA dehydrogenase / enoyl-CoA hydratase / 3-hydroxybutyryl-CoA epimerase / enoyl-CoA isomerase: fadB.

The pathway described above: Caprolactam degradation - Enterobacter cloacae ECNIH4
KEGG pathway ecln00930
Class: Metabolism > Xenobiotics biodegradation and metabolism
